# Cardiolipin Biosynthesis CL(18:1(9Z)/22:6(4Z,7Z,10Z,13Z,16Z,19Z)/18:0/16:0) (SMP0216281, PW217974)

Organism: Homo sapiens
Category: Metabolic

## Summary
Cardiolipin (CL) is an important component of the inner mitochondrial membrane where it constitutes about 20% of the total lipid composition. It is essential for the optimal function of numerous enzymes that are involved in mitochondrial energy metabolism (Wikipedia). Cardiolipin biosynthesis occurs mainly in the mitochondria, but there also exists an alternative synthesis route for CDP-diacylglycerol that takes place in the endoplasmic reticulum. This second route may supplement this pathway. All membrane-localized enzymes are coloured dark green in the image. First, dihydroxyacetone phosphate (or glycerone phosphate) from glycolysis is used by the cytosolic enzyme glycerol-3-phosphate dehydrogenase [NAD(+)] to synthesize sn-glycerol 3-phosphate. Second, the mitochondrial outer membrane enzyme glycerol-3-phosphate acyltransferase esterifies an acyl-group to the sn-1 position of sn-glycerol 3-phosphate to form 1-acyl-sn-glycerol 3-phosphate (lysophosphatidic acid or LPA). Third, the enzyme 1-acyl-sn-glycerol-3-phosphate acyltransferase converts LPA into phosphatidic acid (PA or 1,2-diacyl-sn-glycerol 3-phosphate) by esterifying an acyl-group to the sn-2 position of the glycerol backbone. PA is then transferred to the inner mitochondrial membrane to continue cardiolipin synthesis. Fourth, magnesium-dependent phosphatidate cytidylyltransferase catalyzes the conversion of PA into CDP-diacylglycerol. Fifth, CDP-diacylglycerol--glycerol-3-phosphate 3-phosphatidyltransferase synthesizes phosphatidylglycerophosphate (PGP). Sixth, phosphatidylglycerophosphatase and protein-tyrosine phosphatase dephosphorylates PGP to form phosphatidylglycerol (PG). Last, cardiolipin synthase catalyzes the synthesis of cardiolipin by transferring a phosphatidyl group from a second CDP-diacylglycerol to PG. It requires a divalent metal cation cofactor.

## Proteins
Glycerol-3-phosphate dehydrogenase [NAD(+)], cytoplasmic (GPD1, P21695); 1-Acyl-sn-glycerol-3-phosphate acyltransferase epsilon (AGPAT5, Q9NUQ2); Phosphatidate cytidylyltransferase 2 (CDS2, O95674); CDP-diacylglycerol--glycerol-3-phosphate 3-phosphatidyltransferase, mitochondrial (PGS1, Q32NB8); Phosphatidylglycerophosphatase and protein-tyrosine phosphatase 1 (PTPMT1, Q8WUK0); Cardiolipin synthase (CRLS1, Q9UJA2); Glycerol-3-phosphate acyltransferase

## Genes in the diagram
GPAM

## Metabolites
CDP-DG(18:0/16:0); CDP-DG(18:1(9Z)/22:6(4Z,7Z,10Z,13Z,16Z,19Z)); Coenzyme A; Cytidine monophosphate; Cytidine triphosphate; Dihydroxyacetone phosphate; Docosahexaenoyl-CoA; Glycerol 3-phosphate; Hydrogen Ion; LysoPA(18:1(9Z)/0:0); NAD; NADH; Oleoyl-CoA; PA(18:1(9Z)/22:6(4Z,7Z,10Z,13Z,16Z,19Z)); PG(16:0/16:0); PGP(18:1(9Z)/22:6(4Z,7Z,10Z,13Z,16Z,19Z)); Phosphate; Pyrophosphate; Water

## Reactions among these elements
1. Dihydroxyacetone phosphate + NADH => Glycerol 3-phosphate + NAD; enzyme: Glycerol-3-phosphate dehydrogenase [NAD(+)], cytoplasmic (GPD1)
2. Oleoyl-CoA + Glycerol 3-phosphate => Coenzyme A + LysoPA(18:1(9Z)/0:0); enzyme: Glycerol-3-phosphate acyltransferase (GPAM), glycerol-3-phosphate acyltransferase
3. LysoPA(18:1(9Z)/0:0) + Docosahexaenoyl-CoA => PA(18:1(9Z)/22:6(4Z,7Z,10Z,13Z,16Z,19Z)) + Coenzyme A; enzyme: 1-Acyl-sn-glycerol-3-phosphate acyltransferase epsilon (AGPAT5)
4. Cytidine triphosphate + PA(18:1(9Z)/22:6(4Z,7Z,10Z,13Z,16Z,19Z)) => Pyrophosphate + CDP-DG(18:1(9Z)/22:6(4Z,7Z,10Z,13Z,16Z,19Z)); enzyme: Phosphatidate cytidylyltransferase 2 (CDS2)
5. CDP-DG(18:1(9Z)/22:6(4Z,7Z,10Z,13Z,16Z,19Z)) + Glycerol 3-phosphate => PGP(18:1(9Z)/22:6(4Z,7Z,10Z,13Z,16Z,19Z)) + Cytidine monophosphate; enzyme: CDP-diacylglycerol--glycerol-3-phosphate 3-phosphatidyltransferase, mitochondrial (PGS1)

## References
PMID 16678169, PMID 21173190, PMID 22409430, PMID 18238778, PMID 16460752, PMID 24549054, PMID 7772607, PMID 14702039, PMID 17974005